palmitoleate biosynthesis II (plants and bacteria) in an organism or community that the file does not name
Subsystem of L_lactis_NZ9000 (DriesClose/Validation-PaRMMoSaHN), a genome-scale metabolic model of an organism or community that the file does not name. It holds 6 reactions and 2 genes.

1. Dodecanoyl-[acyl-carrier-protein] hydrolase (rxn06556_c0), EC 3.1.2.21
   H2O + Dodecanoyl-ACP => H+ + ACP + ddca  (cytosol)
   Genes: KDHFCO_08800 or KDHFCO_08985
   KEGG R04014; MetaNetX MNXR108591

2. fatty-acyl-ACP hydrolase (rxn08433_c0), EC 3.1.2.14
   H2O + Decanoyl-ACP => H+ + ACP + Decanoate  (cytosol)
   KEGG R08158; MetaNetX MNXR111735

3. fatty-acyl-ACP hydrolase (rxn08434_c0), EC 3.1.2.14
   H2O + Myristoyl-ACP => H+ + ACP + Myristic acid  (cytosol)
   KEGG R08159; MetaNetX MNXR111736

4. fatty-acyl-ACP hydrolase (rxn08438_c0), EC 3.1.2.14
   H2O + Octanoyl-ACP => H+ + ACP + octanoate  (cytosol)
   KEGG R08157; MetaNetX MNXR111734

5. fatty-acyl-ACP hydrolase (rxn09456_c0), EC 3.1.2.14
   H2O + Octadecanoyl-ACP => H+ + ACP + ocdca  (cytosol)

6. RXN-9548 (rxn34724_c0), EC 3.1.2.14
   H2O + Stearoyl-[acyl-carrier protein] => H+ + ACP + ocdca  (cytosol)